One subsystem of GCA_000156175.1 (dienerlab/2026_strain_course), a genome-scale metabolic model of an organism or community that the file does not name: 4 reactions and 3 genes.

reaction | equation | compartment | EC | gene rule | PMID
D-erythrose 4-phosphate:NAD+ oxidoreductase | H2O + NAD + D-Erythrose4-phosphate ⇌ 2 H+ + NADH + 4-Phosphoerythronate | cytosol | 1.2.1.72 | GG692710_1_1249 | -
3-Phosphoserine:2-oxoglutarate aminotransferase | 2-Oxoglutarate + phosphoserine ⇌ L-Glutamate + 3-Phosphonooxypyruvate | cytosol | 2.6.1.52 | GG692710_1_668 | -
O-Phospho-4-hydroxy-L-threonine:2-oxoglutarate aminotransferase | 2-Oxoglutarate + 4-(Phosphonooxy)-threonine ⇌ L-Glutamate + 2-Oxo-3-hydroxy-4-phosphobutanoate | cytosol | 2.6.1.52 | GG692710_1_668 | -
1-Deoxy-D-xylulose-5-phosphate pyruvate-lyase (carboxylating) | H+ + Pyruvate + Glyceraldehyde3-phosphate → CO2 + 1-deoxy-D-xylulose5-phosphate | cytosol | 2.2.1.7 | GG692711_1_59 | -

Subsystem: pyridoxal 5'-phosphate biosynthesis I